One subsystem of Stanieria-Cyanosphaera (paromita98/RECONSTRUCTION-OF-GENOME-SCALE-METABOLIC-MODEL), a genome-scale metabolic model of Stanieria cyanosphaera: 17 reactions and 5 genes.

1. D-Glucono-1,5-lactone lactonohydrolase, EC 3.1.1.17, 3.1.1.18
   H2O + Gluconolactone -> H+ + GLCN  (cytosol)
   Genes: NC_019748_1_1670063_1670905

2. D-gluconate hydro-lyase (2-dehydro-3-deoxy-D-gluconate-forming), EC 4.2.1.140, 4.2.1.39
   GLCN -> H2O + 2-keto-3-deoxygluconate  (cytosol)
   Genes: NC_019748_1_2882904_2881231

3. L-Arabinono-1,5-lactone lactonohydrolase, EC 3.1.1.17, 3.1.1.18
   H2O + L-Arabinono-1,5-lactone -> H+ + L-Arabinonate  (cytosol)
   Genes: NC_019748_1_1670063_1670905

4. L-Gulono-1,4-lactone lactonohydrolase, EC 3.1.1.17, 3.1.1.18
   H2O + L-Gulonolactone <-> H+ + Gulonate  (cytosol)
   Genes: NC_019748_1_1670063_1670905

5. epsilon-Caprolactone lactonohydrolase, EC 3.1.1.17, 3.1.1.18
   H2O + 2-Oxepanone -> H+ + 6-Hydroxyhexanoate  (cytosol)
   Genes: NC_019748_1_1670063_1670905

6. 3-Phospho-D-erythronate hydro-lyase, EC 4.2.1.11
   3-Phospho-D-erythronate <-> H2O + Phosphoenol-4-deoxy-3-tetrulosonate  (cytosol)
   Genes: NC_019748_1_716775_718037

7. L-Dehydroascorbate lactonohydrolase, EC 3.1.1.17, 3.1.1.18
   H2O + Dehydroascorbate -> 2,3-Dioxo-L-gulonate  (cytosol)
   Genes: NC_019748_1_1670063_1670905

8. ATP:(R)-glycerate 2-phosphotransferase, EC 2.7.1.165
   ATP + Glycerate -> H+ + ADP + 2-Phospho-D-glycerate  (cytosol)

9. 2-phospho-D-glycerate hydro-lyase (phosphoenolpyruvate-forming), EC 4.2.1.11
   2-Phospho-D-glycerate <-> H2O + Phosphoenolpyruvate  (cytosol)
   Genes: NC_019748_1_716775_718037

10. ATP:pyruvate 2-O-phosphotransferase, EC 2.7.1.40
   H+ + ADP + Phosphoenolpyruvate -> Pyruvate + ATP  (cytosol)
   Genes: NC_019748_1_1276876_1275155 or NC_019748_1_433252_431846

11. GTP:pyruvate 2-O-phosphotransferase, EC 2.7.1.40
   H+ + Phosphoenolpyruvate + GDP -> Pyruvate + GTP  (cytosol)
   Genes: NC_019748_1_1276876_1275155 or NC_019748_1_433252_431846

12. CTP:pyruvate 2-O-phosphotransferase, EC 2.7.1.40
   H+ + Phosphoenolpyruvate + CDP -> Pyruvate + CTP  (cytosol)
   Genes: NC_019748_1_1276876_1275155 or NC_019748_1_433252_431846

13. UTP:pyruvate 2-O-phosphotransferase, EC 2.7.1.40
   H+ + UDP + Phosphoenolpyruvate -> Pyruvate + UTP  (cytosol)
   Genes: NC_019748_1_1276876_1275155 or NC_019748_1_433252_431846

14. ITP:pyruvate 2-O-phosphotransferase, EC 2.7.1.40
   H+ + Phosphoenolpyruvate + IDP -> Pyruvate + ITP  (cytosol)
   Genes: NC_019748_1_1276876_1275155 or NC_019748_1_433252_431846

15. dATP:pyruvate 2-O-phosphotransferase, EC 2.7.1.40
   H+ + Phosphoenolpyruvate + dADP -> Pyruvate + dATP  (cytosol)
   Genes: NC_019748_1_1276876_1275155 or NC_019748_1_433252_431846

16. dGTP:pyruvate 2-O-phosphotransferase, EC 2.7.1.40
   H+ + Phosphoenolpyruvate + dGDP -> Pyruvate + dGTP  (cytosol)
   Genes: NC_019748_1_1276876_1275155 or NC_019748_1_433252_431846

17. NTP:pyruvate O2-phosphotransferase, EC 2.7.1.40
   H+ + Phosphoenolpyruvate + NDP -> Pyruvate + NTP  (cytosol)
   Genes: NC_019748_1_1276876_1275155 or NC_019748_1_433252_431846

Genes: NC_019748_1_1276876_1275155, NC_019748_1_433252_431846, NC_019748_1_716775_718037, NC_019748_1_1670063_1670905, NC_019748_1_2882904_2881231

Subsystem: Entner-Doudoroff pathway II (non-phosphorylative)